One subsystem of Path2Models BMID000000142622, a genome-scale metabolic model of Mycobacterium tuberculosis RGTB423: 8 reactions and 8 genes.
The model assigns no subsystems; reactions are grouped by the KEGG pathway of their KEGG reaction, so a group may be only a fragment of its pathway. Arrows are two-way because the pipeline did not curate directions.

reaction | equation | compartment | EC | gene rule | PMID
L-Alanine:NAD+ oxidoreductase (deaminating) | H2O + L-alanine zwitterion + NAD(+) <=> H(+) + NADH(2-) + NH4(+) + pyruvate | intracellular | 1.4.1.1 | MRGA423_17235 or MRGA423_02120 | -
L-glutamate:NAD+ oxidoreductase (deaminating) | H2O + NAD(+) + L-glutamate <=> H(+) + NADH(2-) + NH4(+) + 2-oxoglutarate | intracellular | 1.4.1.2, 1.4.1.3, 1.4.1.4 | MRGA423_24360 | -
Taurine, 2-oxoglutarate:O2 oxidoreductase (sulfite-forming) | CO(2) + ammonioacetaldehyde + succinate(2-) + HSO(3)(-) <=> 2-oxoglutarate + taurine + dioxygen | intracellular | 1.14.11.17 | MRGA423_21455 | -
3-Sulfo-L-alanine carboxy-lyase (taurine-forming) | H(+) + L-cysteate(1-) <=> CO(2) + taurine | intracellular | 4.1.1.-, 4.1.1.15, 4.1.1.29 | MRGA423_21620 | -
3-Sulfino-L-alanine carboxy-lyase | H(+) + 3-sulfino-L-alanine <=> CO(2) + hypotaurine zwitterion | intracellular | 4.1.1.15, 4.1.1.29 | MRGA423_21620 | -
(5-L-glutamyl)-peptide:taurine 5-glutamyltransferase | taurine + (5-L-Glutamyl)-peptide <=> a peptide + 5-Glutamyl-taurine | intracellular | 2.3.2.2 | MRGA423_14920 | -
acetyl-CoA:phosphate acetyltransferase | CoA + acetyl phosphate(2-) <=> acetyl-CoA(4-) + phosphate | intracellular | 2.3.1.8 | MRGA423_02570 | -
ATP:acetate phosphotransferase | acetyl phosphate(2-) + ADP <=> acetate + ATP | intracellular | 2.7.2.1, 2.7.2.15 | MRGA423_02575 | -

Subsystem: Taurine and hypotaurine metabolism